The Consensus Genome-Scale Metabolic Model of Yeast (hongzhonglu/digital_cell_course): Histidine metabolism
Organism: Saccharomyces cerevisiae S288C
11 reactions and 8 genes.

- ATP + PRPP => 5-phosphoribosyl-ATP + diphosphate in the cytoplasm. ATP phosphoribosyltransferase (EC 2.4.2.17), encoded by HIS1 [YER055C].
- 5-phosphoribosyl-ATP + H2O => 1-(5-phosphoribosyl)-5'-AMP + diphosphate + H+ in the cytoplasm. phosphoribosyl-ATP pyrophosphatase (EC 1.1.1.23, 3.5.4.19, 3.6.1.31), encoded by HIS4 [YCL030C].
- 1-(5-phosphoribosyl)-5'-AMP + H2O => 1-(5-phospho-D-ribosyl)-5-[(5-phospho-D-ribosylamino)methylideneamino]imidazole-4-carboxamide in the cytoplasm. phosphoribosyl-AMP cyclohydrolase (EC 1.1.1.23, 3.5.4.19, 3.6.1.31), encoded by HIS4 [YCL030C]. PMID 7049842.
- 1-(5-phospho-D-ribosyl)-5-[(5-phospho-D-ribosylamino)methylideneamino]imidazole-4-carboxamide => 5-[(5-phospho-1-deoxy-D-ribulos-1-ylamino)methylideneamino]-1-(5-phospho-D-ribosyl)imidazole-4-carboxamide in the cytoplasm. 1-(5-phosphoribosyl)-5-[(5-phosphoribosylamino)methylideneamino)imidazole-4-carboxamide isomerase (EC 5.3.1.16), encoded by HIS6 [YIL020C].
- 5-[(5-phospho-1-deoxy-D-ribulos-1-ylamino)methylideneamino]-1-(5-phospho-D-ribosyl)imidazole-4-carboxamide + L-glutamine => AICAR + D-erythro-1-(imidazol-4-yl)glycerol 3-phosphate + H+ + L-glutamate in the cytoplasm. Imidazole-glycerol-3-phosphate synthase (EC 2.4.2.-, 4.1.3.-), encoded by HIS7 [YBR248C].
- D-erythro-1-(imidazol-4-yl)glycerol 3-phosphate => 3-(imidazol-4-yl)-2-oxopropyl dihydrogen phosphate + H2O in the cytoplasm. imidazoleglycerol-phosphate dehydratase (EC 4.2.1.19), encoded by HIS3 [YOR202W].
- 3-(imidazol-4-yl)-2-oxopropyl dihydrogen phosphate + L-glutamate => 2-oxoglutarate + L-histidinol phosphate in the cytoplasm. histidinol-phosphate transaminase (EC 2.6.1.9), encoded by HIS5 [YIL116W].
- H2O + L-histidinol phosphate => L-histidinol + phosphate in the cytoplasm. histidinol-phosphatase (EC 3.1.3.15), encoded by HIS2 [YFR025C].
- H2O + L-histidinol + 2 NAD => 3 H+ + L-histidine + 2 NADH in the cytoplasm. histidinol dehydrogenase (EC 1.1.1.23, 3.5.4.19, 3.6.1.31), encoded by HIS4 [YCL030C].
- L-histidine + S-adenosyl-L-methionine => H+ + N(pros)-methyl-L-histidine + S-adenosyl-L-homocysteine in the cytoplasm. hnRNP arginine N-methyltransferase (EC 2.1.1.-), encoded by HMT1 [YBR034C]. PMID 8647869. MetaNetX ID curated (PR #220)
- H2O + raffinose => D-fructose + melibiose in the extracellular. raffinose invertase, no gene assigned. PMID 4967422. model.S(612,2007) curated (PR #222)

Genes: HIS6, HIS1, HIS4, HIS2, HIS5, HMT1, HIS7, HIS3